Sulfur metabolism - Salmonella enterica subsp. enterica serovar Typhi Ty21a
KEGG pathway sent00920
Organism: Salmonella enterica subsp. enterica serovar Typhi Ty21a (Prokaryotes > Bacteria > Enterobacteria > Salmonella)
The steps and any description are KEGG's general ones. This genome's genes are matched to them by orthology.
Class: Metabolism > Energy metabolism

## Assimilatory sulfate reduction, sulfate => H2S (module M00176, complete in this genome)
Step 1: Sulfate <=> Adenylyl sulfate. ATP + Sulfate <=> Diphosphate + Adenylyl sulfate (R00529, EC 2.7.7.4). Catalysed by sulfate adenylyltransferase subunit 1: cysN (TY21A_14325); sulfate adenylyltransferase subunit 2: TY21A_14330.
Step 2: Adenylyl sulfate => 3'-Phosphoadenylyl sulfate. ATP + Adenylyl sulfate <=> ADP + 3'-Phosphoadenylyl sulfate (R00509, EC 2.7.1.25). Catalysed by adenylylsulfate kinase: TY21A_14320.
Step 3: 3'-Phosphoadenylyl sulfate => Sulfite. Thioredoxin + 3'-Phosphoadenylyl sulfate <=> Thioredoxin disulfide + Sulfite + Adenosine 3',5'-bisphosphate (R02021, EC 1.8.4.8). Catalysed by phosphoadenosine phosphosulfate reductase: TY21A_14395.
Step 4: Sulfite <=> Hydrogen sulfide. Hydrogen sulfide + 3 NADP+ + 3 H2O <=> Sulfite + 3 NADPH + 3 H+ (R00858, EC 1.8.1.2). Catalysed by sulfite reductase (NADPH) flavoprotein alpha-component: cysJ (TY21A_14405); sulfite reductase (NADPH) hemoprotein beta-component: TY21A_14400; anaerobic sulfite reductase subunit C: TY21A_01560; anaerobic sulfite reductase subunit A: TY21A_01570; anaerobic sulfite reductase subunit B: TY21A_01565.

## Cysteine biosynthesis, serine => cysteine (module M00021, complete in this genome)
Step 1: L-Serine => O-Acetyl-L-serine. L-Serine + Acetyl-CoA <=> O-Acetyl-L-serine + CoA (R00586, EC 2.3.1.30). Catalysed by serine O-acetyltransferase: cysE (TY21A_19405).
Step 2: O-Acetyl-L-serine + Hydrogen sulfide => L-Cysteine. O-Acetyl-L-serine + Hydrogen sulfide <=> L-Cysteine + Acetate (R00897, EC 2.5.1.47). Catalysed by cysteine synthase: TY21A_02205, TY21A_12185.

## Further reactions
  3'-Phosphoadenylyl sulfate => Adenylyl sulfate. 3'-Phosphoadenylyl sulfate + H2O <=> Adenylyl sulfate + Orthophosphate (R00508, EC 3.1.3.7). Catalysed by 3'(2'), 5'-bisphosphate nucleotidase: TY21A_22675.
  Sulfite <=> Hydrogen sulfide. Sulfite + 3 NADH + 3 H+ <=> Hydrogen sulfide + 3 NAD+ + 3 H2O (R10146). Catalysed by anaerobic sulfite reductase subunit C: TY21A_01560; anaerobic sulfite reductase subunit A: TY21A_01570; anaerobic sulfite reductase subunit B: TY21A_01565.
  O-Succinyl-L-homoserine + Hydrogen sulfide => Succinate + L-Homocysteine. O-Succinyl-L-homoserine + Hydrogen sulfide <=> L-Homocysteine + Succinate (R01288, EC 2.5.1.48). Catalysed by cystathionine gamma-synthase: TY21A_17760.
  Dimethyl sulfoxide => Dimethyl sulfide. Dimethyl sulfide + Menaquinone + H2O <=> Dimethyl sulfoxide + Menaquinol (R09501, EC 1.8.5.3). Catalysed by anaerobic dimethyl sulfoxide reductase subunit A: TY21A_10020; anaerobic dimethyl sulfoxide reductase subunit B: TY21A_10015, TY21A_07175; anaerobic dimethyl sulfoxide reductase subunit C: TY21A_21445, TY21A_10010.
  Thiosulfate => Sulfite. Thiosulfate + Cyanide ion <=> Sulfite + Thiocyanate (R01931, EC 2.8.1.1). Catalysed by thiosulfate/3-mercaptopyruvate sulfurtransferase: sseA (TY21A_01650); thiosulfate sulfurtransferase: glpE (TY21A_20285).
  Thiosulfate <=> Hydrogen sulfide + Sulfite. Thiosulfate + Menaquinol <=> Sulfite + Hydrogen sulfide + Menaquinone (R10149, EC 1.8.5.5). Catalysed by thiosulfate reductase / polysulfide reductase chain A: TY21A_04105; thiosulfate reductase electron transport protein: TY21A_04110; thiosulfate reductase cytochrome b subunit: TY21A_04115.
  Tetrathionate => Thiosulfate. Tetrathionate + 2 e- <=> 2 Thiosulfate (R10150). Catalysed by tetrathionate reductase subunit A: TY21A_06365; tetrathionate reductase subunit B: TY21A_06375; tetrathionate reductase subunit C: TY21A_06370.
  L-Homoserine => O-Succinyl-L-homoserine. Succinyl-CoA + L-Homoserine <=> CoA + O-Succinyl-L-homoserine (R01777, EC 2.3.1.46). Catalysed by homoserine O-succinyltransferase/O-acetyltransferase: TY21A_20900.

## Other genes on the map
  TY21A_02130: thiosulfate transporter subunit [K02048]
  TY21A_17965: sulfate transporter subunit [K23163]
  TY21A_02135: sulfate/thiosulfate transporter subunit [K02046]
  cysW (TY21A_02140): sulfate/thiosulfate transporter permease subunit [K02047]
  TY21A_02145: sulfate/thiosulfate transporter subunit [K02045; EC 7.3.2.3]

## Modules complete in this genome
  Cysteine biosynthesis, serine => cysteine (M00021)
  Assimilatory sulfate reduction, sulfate => H2S (M00176)
